Biosynthesis of nucleotide sugars - Aequorivita marisscotiae
KEGG pathway aequ01250
Organism: Aequorivita marisscotiae (Prokaryotes > Bacteria > Bacteroidota > Aequorivita)
Genes are placed on KEGG's reference pathway by orthology. The organism may not use every step.
Only part of this genome's gene assignments is listed here.
Class: Pathway map

[dTDP-L-Rha biosynthesis, Glc-1P => dTDP-L-Rha (module M00793, complete in this genome)]
(1) D-Glucose 1-phosphate => dTDP-glucose. Reaction R02328.
(2) dTDP-glucose => dTDP-4-oxo-6-deoxy-D-glucose. Reaction R06513.
(3) dTDP-4-oxo-6-deoxy-D-glucose <=> dTDP-4-dehydro-beta-L-rhamnose (R06514, EC 5.1.3.13). Catalysed by dTDP-4-dehydrorhamnose 3,5-epimerase: rfbC (QCQ61_04460).
(4) dTDP-4-dehydro-beta-L-rhamnose => dTDP-L-rhamnose. dTDP-L-rhamnose + NADP+ <=> dTDP-4-dehydro-beta-L-rhamnose + NADPH + H+ (R02777, EC 1.1.1.133). Catalysed by dTDP-4-dehydrorhamnose reductase: rfbD (QCQ61_04455).

[UDP-MurNAc biosynthesis, Fru-6P => UDP-MurNAc (module M00995, partly present)]
(1) D-Fructose 6-phosphate => D-Glucosamine 6-phosphate. L-Glutamine + D-Fructose 6-phosphate <=> L-Glutamate + D-Glucosamine 6-phosphate (R00768, EC 2.6.1.16). Catalysed by glutamine---fructose-6-phosphate transaminase (isomerizing): glmS (QCQ61_03630).
(2) D-Glucosamine 6-phosphate => alpha-D-Glucosamine 1-phosphate. Reaction R02060.
(3) alpha-D-Glucosamine 1-phosphate => N-Acetyl-alpha-D-glucosamine 1-phosphate. Reaction R05332.
(4) N-Acetyl-alpha-D-glucosamine 1-phosphate => UDP-N-acetyl-alpha-D-glucosamine. Reaction R00416.
(5) UDP-N-acetyl-alpha-D-glucosamine => UDP-N-acetyl-3-(1-carboxyvinyl)-D-glucosamine. Phosphoenolpyruvate + UDP-N-acetyl-alpha-D-glucosamine <=> UDP-N-acetyl-3-(1-carboxyvinyl)-D-glucosamine + Orthophosphate (R00660, EC 2.5.1.7). Catalysed by UDP-N-acetylglucosamine 1-carboxyvinyltransferase: murA (QCQ61_14905).
(6) UDP-N-acetyl-3-(1-carboxyvinyl)-D-glucosamine => UDP-N-acetylmuramate. UDP-N-acetylmuramate + NAD+ <=> UDP-N-acetyl-3-(1-carboxyvinyl)-D-glucosamine + NADH + H+ (R03191, EC 1.3.1.98). Catalysed by UDP-N-acetylmuramate dehydrogenase: murB (QCQ61_07955). Alternatively: UDP-N-acetylmuramate + NADP+ <=> UDP-N-acetyl-3-(1-carboxyvinyl)-D-glucosamine + NADPH + H+ (R03192, EC 1.3.1.98). Catalysed by UDP-N-acetylmuramate dehydrogenase: murB.

[Further reactions]
- D-Mannose 6-phosphate <=> D-Mannose 1-phosphate (R01818, EC 5.4.2.8). Catalysed by phosphomannomutase: glmM (QCQ61_11645).
- D-Arabinose 5-phosphate => 3-Deoxy-D-manno-octulosonate 8-phosphate. 3-Deoxy-D-manno-octulosonate 8-phosphate + Orthophosphate <=> Phosphoenolpyruvate + D-Arabinose 5-phosphate + H2O (R03254, EC 2.5.1.55). Catalysed by 2-dehydro-3-deoxyphosphooctonate aldolase (KDO 8-P synthase): kdsA (QCQ61_08605).
- UDP-2-acetamido-2,6-dideoxy-beta-L-talose <=> UDP-N-acetyl-beta-L-fucosamine (R10676, EC 5.1.3.28). Catalysed by UDP-N-acetyl-L-fucosamine synthase: wecB (QCQ61_13475).
- UDP-N-acetyl-alpha-D-glucosamine <=> UDP-N-acetyl-D-mannosamine (R00420, EC 5.1.3.14). Catalysed by UDP-N-acetylglucosamine 2-epimerase (non-hydrolysing): wecB (QCQ61_04445), wecB (QCQ61_13580).
- UDP-glucose <=> UDP-alpha-D-galactose (R00291, EC 5.1.3.2). Catalysed by UDP-glucose 4-epimerase: galE (QCQ61_02865).
- alpha-D-Glucose 6-phosphate <=> D-Fructose 6-phosphate (R13199, EC 5.3.1.9). Catalysed by glucose-6-phosphate isomerase: pgi (QCQ61_11345).

[Modules complete in this genome]
- dTDP-L-Rha biosynthesis, Glc-1P => dTDP-L-Rha (M00793)
- UDP-ManNAcA biosynthesis, UDP-GlcNAc => UDP-ManNAcA (M01014)
- GDP-Man biosynthesis, Fru-6P => GDP-Man (M01000)
